One subsystem of Model Exported from COBRA Toolbox (LucianaMartins26/DielModels), a genome-scale metabolic model of Arabidopsis thaliana: 74 reactions and 26 genes.

- ATP_c + UDP ⇌ ADP_c + UTP_c in the unknownCompartment3. nucleoside diphosphate kinase 1 (NDK1) (EC 2.7.4.6), encoded by AT4G23900 or NDPK2 [AT5G63310].
- ATP_c + CDP ⇌ ADP_c + CTP_c in the unknownCompartment3. nucleoside diphosphate kinase 1 (NDK1) (EC 2.7.4.6), encoded by AT4G23900 or NDPK2 [AT5G63310].
- ATP_c + dTDP ⇌ ADP_c + dTTP_c in the unknownCompartment3. nucleoside diphosphate kinase 1 (NDK1) (EC 2.7.4.6), encoded by AT4G23900 or NDPK2 [AT5G63310].
- ATP_c + dTMP ⇌ ADP_c + dTDP in the unknownCompartment3. thymidylate kinase - like protein (EC 2.7.4.12, 2.7.4.9), no gene assigned.
- ATP_c + dUMP ⇌ ADP_c + dUDP in the unknownCompartment3. thymidylate kinase - like protein (EC 2.7.4.4, 2.7.4.9), no gene assigned.
- ATP_c + dCDP ⇌ ADP_c + dCTP_c in the unknownCompartment3. nucleoside diphosphate kinase 1 (NDK1) (EC 2.7.4.6), encoded by AT4G23900 or NDPK2 [AT5G63310].
- ATP_c + dUDP ⇌ ADP_c + dUTP in the unknownCompartment3. nucleoside diphosphate kinase 1 (NDK1) (EC 2.7.4.6), encoded by AT4G23900 or NDPK2 [AT5G63310].
- ATP_c + UMP ⇌ ADP_c + UDP in the unknownCompartment3. ATP:nucleoside-phosphate phosphotransferase (EC 2.7.4.14, 2.7.4.22), encoded by AT3G18680 or PYR6 [AT5G26667].
- ATP_c + CMP ⇌ ADP_c + CDP in the unknownCompartment3. uridine monophosphate kinase (EC 2.7.4.14), encoded by PYR6 [AT5G26667].
- CDP + Thioredoxin → H2O_c + Oxidized thioredoxin + dCDP in the unknownCompartment3. ribonucleoside-diphosphate reductase small chain, putative / ribonucleotide reductase, putative (EC 1.17.4.1), encoded by RNR1 [AT2G21790] or RNR2A [AT3G23580] or TSO2 [AT3G27060].
- CMP + H2O_c → Cytidine + Orthophosphate_c in the unknownCompartment3. acid phosphatase survival protein SurE, putative (EC 3.1.3.5), encoded by AT1G72880 or AT4G14930.
- Cytidine + H2O_c → NH3_c + Uridine in the unknownCompartment3. cytidine deaminase (CDD) / cytidine aminohydrolase (EC 3.5.4.5), encoded by CDA1 [AT2G19570].
- ATP_c + NH3_c + UTP_c → ADP_c + CTP_c + Orthophosphate_c in the unknownCompartment3. CTP synthase, putative / UTP--ammonia ligase, putative (EC 6.3.4.2), encoded by AT1G30820 or AT2G34890 or emb2742 [AT3G12670].
- CTP_c + H2O_c → CDP + Orthophosphate_c in the unknownCompartment3. CTP diphosphohydrolase, no gene assigned.
- CDP + H2O_c → CMP + Orthophosphate_c in the unknownCompartment3. CDP diphosphohydrolase, no gene assigned.
- Orthophosphate_c + Uridine ⇌ Uracil + alpha-D-Ribose 1-phosphate in the unknownCompartment3. Uridine:orthophosphate ribosyltransferase, no gene assigned.
- Pyrophosphate_c + UMP ⇌ 5-Phospho-alpha-D-ribose 1-diphosphate + Uracil in the unknownCompartment3. uracil phosphoribosyltransferase, putative / UMP pyrophosphorylase, putative / UPRTase, putative (EC 2.4.2.9), encoded by UPP [AT3G53900].
- Orotidine 5'-phosphate + Pyrophosphate_c ⇌ 5-Phospho-alpha-D-ribose 1-diphosphate + Orotate in the unknownCompartment3. uridine 5'-monophosphate synthase / UMP synthase (PYRE-F) (UMPS) (EC 2.4.2.10, 4.1.1.23, 4.1.1.23), encoded by AT3G54470.
- (S)-Dihydroorotate + Oxygen_c ⇌ H2O2 + Orotate in the unknownCompartment3. dihydroorotate dehydrogenase precursor (dihydroorotate oxidase) (sp|P32746) (EC 1.3.3.1, 1.3.99.11), no gene assigned.
- D-Ribose 5-phosphate + Uracil ⇌ H2O_c + Pseudouridine 5'-phosphate in the unknownCompartment3. tRNA pseudouridine synthase family protein (EC 4.2.1.70), no gene assigned.
- ATP_c + H2O_c + L-Glutamine_c + UTP_c → ADP_c + CTP_c + L-Glutamate_c + Orthophosphate_c in the unknownCompartment3. CTP synthase, putative / UTP--ammonia ligase, putative (EC 6.3.4.2), encoded by AT1G30820 or AT2G34890 or emb2742 [AT3G12670].
- Cytidine + Orthophosphate_c ⇌ Cytosine + alpha-D-Ribose 1-phosphate in the unknownCompartment3. Cytidine:orthophosphate alpha-D-ribosyltransferase, no gene assigned.
- Cytosine + H2O_c → NH3_c + Uracil in the unknownCompartment3. Cytosine aminohydrolase, no gene assigned.
- 3-Ureidopropionate + H2O_c ⇌ CO2_c + NH3_c + beta-Alanine in the unknownCompartment3. beta-ureidopropionase (EC 3.5.1.6), encoded by BETA-UP [AT5G64370].
- 5,6-Dihydrouracil + NADP+ ⇌ H+_c + NADPH + Uracil in the unknownCompartment3. 5,6-Dihydrouracil:NADP+ oxidoreductase, no gene assigned.
- H+_c + NADPH + Oxidized thioredoxin → NADP+ + Thioredoxin in the unknownCompartment3. thioredoxin reductase 2 / NADPH-dependent thioredoxin reductase 2 (NTR2) (EC 1.8.1.9), encoded by NTRB [AT4G35460].
- Thioredoxin + UDP → H2O_c + Oxidized thioredoxin + dUDP in the unknownCompartment3. ribonucleoside-diphosphate reductase small chain, putative / ribonucleotide reductase, putative (EC 1.17.4.1), encoded by RNR1 [AT2G21790] or RNR2A [AT3G23580] or TSO2 [AT3G27060].
- 2 ATP_c + H2O_c + HCO3- + L-Glutamine_c → 2 ADP_c + Carbamoyl phosphate + L-Glutamate_c + Orthophosphate_c in the unknownCompartment3. carbamoyl-phosphate synthase family protein (EC 6.3.5.5), encoded by CARA [AT3G27740].
- Carbamoyl phosphate + L-Aspartate_c → N-Carbamoyl-L-aspartate + Orthophosphate_c in the unknownCompartment3. aspartate carabmoyltransferase, chloroplast / aspartate transcarbamylase / ATCase (PYRB) (EC 2.1.3.2), encoded by PYRB [AT3G20330].
- (S)-Dihydroorotate + H2O_c ⇌ N-Carbamoyl-L-aspartate in the unknownCompartment3. amidohydrolase family protein (EC 3.5.2.3), encoded by ALN [AT4G04955].
- Deoxyuridine + Orthophosphate_c ⇌ 2-Deoxy-D-ribose 1-phosphate + Uracil in the unknownCompartment3. deoxyuridine:orthophosphate 2-deoxy-D-ribosyltransferase, no gene assigned.
- H2O_c + UMP → Orthophosphate_c + Uridine in the unknownCompartment3. acid phosphatase survival protein SurE, putative (EC 3.1.3.5), encoded by AT1G72880 or AT4G14930.
- ATP_c + Uridine → ADP_c + UMP in the unknownCompartment3. ATP:uridine 5'-phosphotransferase, no gene assigned.
- UTP_c + Uridine → UDP + UMP in the unknownCompartment3. UTP:uridine 5'-phosphotransferase, no gene assigned.
- GTP_c + Uridine → GDP + UMP in the unknownCompartment3. GTP:uridine 5'-phosphotransferase, no gene assigned.
- ITP + Uridine → IDP + UMP in the unknownCompartment3. ITP:uridine 5'-phosphotransferase, no gene assigned.
- Uridine + dATP_c → UMP + dADP in the unknownCompartment3. dATP:uridine 5'-phosphotransferase, no gene assigned.
- Uridine + dGTP_c → UMP + dGDP in the unknownCompartment3. dGTP:uridine 5'-phosphotransferase, no gene assigned.
- Uridine + dTTP_c → UMP + dTDP in the unknownCompartment3. dTTP:uridine 5'-phosphotransferase, no gene assigned.
- H2O_c + dTDP → Orthophosphate_c + dTMP in the unknownCompartment3. dTDP diphosphohydrolase, no gene assigned.
- H2O_c + dTMP → Orthophosphate_c + Thymidine in the unknownCompartment3. acid phosphatase survival protein SurE, putative (EC 3.1.3.35, 3.1.3.5), no gene assigned.
- ATP_c + Thymidine → ADP_c + dTMP in the unknownCompartment3. thymidine kinase, putative (EC 2.7.1.21), encoded by TK1a [AT3G07800] or TK1b [AT5G23070].
- 5,10-Methylenetetrahydrofolate + dUMP ⇌ Dihydrofolate + dTMP in the unknownCompartment3. bifunctional dihydrofolate reductase-thymidylate synthase 1 / DHFR-TS (THY-1) (EC 1.5.1.3, 2.1.1.45, 1.5.1.3), encoded by THY-1 [AT2G16370].
- Uridine + dCTP_c → UMP + dCDP in the unknownCompartment3. dCTP:uridine 5'-phosphotransferase, no gene assigned.
- Uridine + dUTP → UMP + dUDP in the unknownCompartment3. dUTP:uridine 5'-phosphotransferase, no gene assigned.
- H2O_c + Uridine → D-Ribose + Uracil in the unknownCompartment3. Uridine ribohydrolase, no gene assigned.
- H2O_c + dCMP → NH3_c + dUMP in the unknownCompartment3. cytidine/deoxycytidylate deaminase family protein (EC 3.5.4.12), encoded by AT3G48540.
- H2O_c + dUMP → Deoxyuridine + Orthophosphate_c in the unknownCompartment3. 5'-nucleotidase (dUMP), no gene assigned.
- ATP_c + Deoxyuridine → ADP_c + dUMP in the unknownCompartment3. thymidine kinase, putative (EC 2.7.1.21), encoded by TK1a [AT3G07800] or TK1b [AT5G23070].
- H2O_c + dCMP → Deoxycytidine + Orthophosphate_c in the unknownCompartment3. acid phosphatase survival protein SurE, putative (EC 3.1.3.5), encoded by AT1G72880 or AT4G14930.
- Deoxycytidine + H2O_c → Deoxyuridine + NH3_c in the unknownCompartment3. cytidine deaminase (CDD) / cytidine aminohydrolase (EC 3.5.4.14, 3.5.4.5), no gene assigned.
- ATP_c + Deoxycytidine → ADP_c + dCMP in the unknownCompartment3. ATP:deoxycitidine 5'-phosphotransferase, no gene assigned.
- ATP_c + dCMP → ADP_c + dCDP in the unknownCompartment3. uridylate kinase , uridine monophosphate kinase , UMP kinase (PYR6) (EC 2.7.4.14), encoded by PYR6 [AT5G26667].
- H2O_c + dUTP → Pyrophosphate_c + dUMP in the unknownCompartment3. deoxyuridine 5'-triphosphate nucleotidohydrolase family (EC 3.6.1.19, 3.6.1.23), encoded by AT4G13720.
- 5,6-Dihydrouracil + H2O_c ⇌ 3-Ureidopropionate in the unknownCompartment3. dihydropyrimidinase (EC 3.5.2.2), encoded by PYD2 [AT5G12200].
- 5,6-Dihydrothymine + H2O_c ⇌ 3-Ureidoisobutyrate in the unknownCompartment3. dihydropyrimidinase (EC 3.5.2.2), encoded by PYD2 [AT5G12200].
- 3-Ureidoisobutyrate + H2O_c → 3-Aminoisobutanoate + CO2_c + NH3_c in the unknownCompartment3. beta-ureidopropionase (EC 3.5.1.6), encoded by BETA-UP [AT5G64370].
- H2O_c + UTP_c → Pyrophosphate_c + UMP in the unknownCompartment3. inosine triphosphate pyrophosphatase, putative, HAM1 family protein (EC 3.6.1.19), encoded by AT4G13720.
- H2O_c + UDP → Orthophosphate_c + UMP in the unknownCompartment3. nucleoside-diphosphatase (EC 3.6.1.6), no gene assigned.
- H2O_c + UTP_c → Orthophosphate_c + UDP in the unknownCompartment3. UTP diphosphohydrolase, no gene assigned.
- H2O_c + dTTP_c → Orthophosphate_c + dTDP in the unknownCompartment3. dTTP nucleotidohydrolase, no gene assigned.
- 5,6-Dihydrothymine + NADP+ ⇌ H+_c + NADPH + Thymine in the unknownCompartment3. 5,6-Dihydrothymine:NADP+ oxidoreductase, no gene assigned.
- ATP_c + Cytidine → ADP_c + CMP in the unknownCompartment3. ATP:cytidine 5'-phosphotransferase, no gene assigned.
- Cytidine + UTP_c → CMP + UDP in the unknownCompartment3. UTP:cytidine 5'-phosphotransferase, no gene assigned.
- Cytidine + GTP_c → CMP + GDP in the unknownCompartment3. GTP:cytidine 5'-phosphotransferase, no gene assigned.
- Cytidine + ITP → CMP + IDP in the unknownCompartment3. ITP:cytidine 5'-phosphotransferase, no gene assigned.
- Cytidine + dATP_c → CMP + dADP in the unknownCompartment3. dATP:cytidine 5'-phosphotransferase, no gene assigned.
- Cytidine + dGTP_c → CMP + dGDP in the unknownCompartment3. dGTP:cytidine 5'-phosphotransferase, no gene assigned.
- Cytidine + dTTP_c → CMP + dTDP in the unknownCompartment3. dTTP:cytidine 5'-phosphotransferase, no gene assigned.
- Cytidine + dCTP_c → CMP + dCDP in the unknownCompartment3. dCTP:cytidine 5'-phosphotransferase, no gene assigned.
- Cytidine + dUTP → CMP + dUDP in the unknownCompartment3. dUTP:cytidine 5'-phosphotransferase, no gene assigned.
- AMP_c + UTP_c → ADP_c + UDP in the unknownCompartment3. Uridine triphosphate:AMP phosphotransferase, no gene assigned.
- 2 ATP_m + H2O_m + HCO3- + L-Glutamine_m → 2 ADP_m + Carbamoyl phosphate + L-Glutamate_m + Orthophosphate_m in the unknownCompartment5. carbamoyl-phosphate synthase family protein (EC 6.3.5.5), encoded by CARA [AT3G27740].
- Orotidine 5'-phosphate → CO2_c + UMP in the unknownCompartment3. uridine 5'-monophosphate synthase / UMP synthase (PYRE-F) (UMPS) (EC 2.4.2.10, 4.1.1.23, 4.1.1.23), encoded by AT3G54470.

Genes: AT4G23900, NDPK2, AT1G72880, AT4G14930, AT1G30820, AT2G34890, emb2742, CARA, BETA-UP, AT3G54470, UPP, PYRB, TK1a, TK1b, AT3G48540, CDA1, ALN, NTRB, RNR1, RNR2A, TSO2, AT4G13720, THY-1, PYD2, AT3G18680, PYR6

Subsystem: Pyrimidine metabolism